One subsystem of Path2Models BMID000000142243, a genome-scale metabolic model of Desulfitobacterium dichloroeliminans (strain LMG P-21439 / DCA1): 2 reactions and 19 genes.
The model assigns no subsystems; reactions are grouped by the KEGG pathway of their KEGG reaction, so a group may be only a fragment of its pathway. Arrows are two-way because the pipeline did not curate directions.

- 2,4,6-triaminotoluene ⇌ 2,4-Diamino-6-hydroxylaminotoluene in the intracellular. R08035 (EC 1.8.99.3), encoded by Desdi_0242 or Desdi_0243.
- 2,4-Diamino-6-nitrotoluene ⇌ 2,4-Diamino-6-hydroxylaminotoluene in the intracellular. R08034 (EC 1.12.7.2, 1.12.99.6, 1.2.7.1, 1.2.7.4, 1.2.99.2, 2.1.1.245), encoded by Desdi_1802 or Desdi_1803 or Desdi_1804 or Desdi_1805 or Desdi_0654 or Desdi_0655 or Desdi_0934 or Desdi_1922 or Desdi_3272 or Desdi_0539 or Desdi_0540 or Desdi_0591 or Desdi_0897 or Desdi_1872 or Desdi_1873 or Desdi_2271 or Desdi_3391.

Subsystem: Nitrotoluene degradation